# De Novo Triacylglycerol Biosynthesis TG(18:1(9Z)/20:2(11Z,14Z)/22:5(7Z,10Z,13Z,16Z,19Z)) (SMP0090542, PW091562)

Organism: Rattus norvegicus
Category: Metabolic

## Description
A triglyceride (TG, triacylglycerol, TAG, or triacylglyceride) is an ester derived from glycerol and three fatty acids. Triglycerides are the main constituents of body fat in humans and other animals, as well as vegetable fat. They are also present in the blood to enable the bidirectional transference of adipose fat and blood glucose from the liver, and are a major component of human skin oils (Wikipedia). De novo biosynthesis of triglycerides is also known as the phosphatidic acid pathway, and it is mainly associated with the liver and adipose tissue. All membrane-localized enzymes are coloured dark green in the image. First, dihydroxyacetone phosphate (or glycerone phosphate) from glycolysis is used by the cytosolic enzyme glycerol-3-phosphate dehydrogenase [NAD(+)] to synthesize sn-glycerol 3-phosphate. Second, the mitochondrial outer membrane enzyme glycerol-3-phosphate acyltransferase esterifies an acyl-group to the sn-1 position of sn-glycerol 3-phosphate to form 1-acyl-sn-glycerol 3-phosphate (lysophosphatidic acid or LPA). The next three steps are localized to the endoplasmic reticulum membrane. The enzyme 1-acyl-sn-glycerol-3-phosphate acyltransferase converts LPA into phosphatidic acid (1,2-diacyl-sn-glycerol 3-phosphate) by esterifying an acyl-group to the sn-2 position of the glycerol backbone. Next, magnesium-dependent phosphatidate phosphatase catalyzes the conversion of phosphatidic acid into diacylglycerol. Last, the enzyme diacylglycerol O-acyltransferase synthesizes triacylglycerol from diacylglycerol and a fatty acyl-CoA.

## Reactions and transport
1. NADH + Dihydroxyacetone phosphate + Hydrogen Ion => NAD + Glycerol 3-phosphate; enzyme: Glycerol-3-phosphate dehydrogenase [NAD(+)], cytoplasmic (Gpd1l)
2. Oleoyl-CoA + Glycerol 3-phosphate => Coenzyme A + LPA(18:1(9Z)/0:0); enzyme: Glycerol-3-phosphate acyltransferase 2, mitochondrial (Gpat2)
3. Transport: LPA(18:1(9Z)/0:0) [Mitochondrial Outer Membrane] => LPA(18:1(9Z)/0:0) [Endoplasmic Reticulum Membrane]
4. LPA(18:1(9Z)/0:0) + Eicosadienoyl-CoA => Coenzyme A + PA(18:1(9Z)/20:2(11Z,14Z)); enzyme: 1-acylglycerol-3-phosphate O-acyltransferase 1
5. Water + PA(18:1(9Z)/20:2(11Z,14Z)) => DG(18:1(9Z)/20:2(11Z,14Z)/0:0) + Phosphate; enzyme: Lipin 2
6. Clupanodonoyl-CoA + DG(18:1(9Z)/20:2(11Z,14Z)/0:0) => Coenzyme A + TG(18:1(9Z)/20:2(11Z,14Z)/22:5(7Z,10Z,13Z,16Z,19Z)); enzyme: Diacylglycerol O-acyltransferase (Dgat1)

## Linked pathways
Glycolysis via Dihydroxyacetone phosphate

## Proteins
Glycerol-3-phosphate dehydrogenase [NAD(+)] (Gpd1l, D3ZAP9); Glycerol-3-phosphate acyltransferase 2, mitochondrial (Gpat2, D3ZI76); 1-acylglycerol-3-phosphate O-acyltransferase 1; Lipin 2; Diacylglycerol O-acyltransferase 1 (Dgat1, Q9ERM3)

## Metabolites
Clupanodonoyl-CoA; Coenzyme A; DG(18:1(9Z)/20:2(11Z,14Z)/0:0); Dihydroxyacetone phosphate; Eicosadienoyl-CoA; Glycerol 3-phosphate; Hydrogen Ion; LPA(18:1(9Z)/0:0); NAD; NADH; Oleoyl-CoA; PA(18:1(9Z)/20:2(11Z,14Z)); Phosphate; TG(18:1(9Z)/20:2(11Z,14Z)/22:5(7Z,10Z,13Z,16Z,19Z)); Water